One subsystem of TRUNC_070 (petemeng/metagenomics-best-practices), a genome-scale metabolic model of an organism or community that the file does not name: 65 reactions and 3 genes.

1. Succinyl-CoA:acetyl-CoA C-acyltransferase, EC 2.3.1.16, 2.3.1.9
   CoA + 3-Oxoadipyl-CoA => Acetyl-CoA + Succinyl-CoA  (cytosol)
   Genes: TRUNC_070__k141_18579_16 or TRUNC_070__k141_56029_11

2. acetyl-CoA:propanoyl-CoA 2-C-acetyltransferase, EC 2.3.1.16, 2.3.1.9
   Acetyl-CoA + Propionyl-CoA <=> CoA + 2-Methylacetoacetyl-CoA  (cytosol)
   Genes: TRUNC_070__k141_18579_16 or TRUNC_070__k141_56029_11

3. butanoyl-CoA:acetyl-CoA C-butanoyltransferase, EC 2.3.1.16, 2.3.1.9
   Acetyl-CoA + Butyryl-CoA <=> CoA + 3-Oxohexanoyl-CoA  (cytosol)
   Genes: TRUNC_070__k141_18579_16 or TRUNC_070__k141_56029_11

4. (S)-Hydroxyhexanoyl-CoA:NAD+ oxidoreductase, EC 1.1.1.35
   NAD + (S)-Hydroxyhexanoyl-CoA <=> H+ + NADH + 3-Oxohexanoyl-CoA  (cytosol)
   Genes: TRUNC_070__k141_18579_15

5. Octanoyl-CoA:acetyl-CoA C-acyltransferase, EC 2.3.1.16, 2.3.1.9
   Acetyl-CoA + Octanoyl-CoA <=> CoA + 3-Oxodecanoyl-CoA  (cytosol)
   Genes: TRUNC_070__k141_18579_16 or TRUNC_070__k141_56029_11

6. (S)-Hydroxydecanoyl-CoA:NAD+ oxidoreductase, EC 1.1.1.35
   NAD + (S)-Hydroxydecanoyl-CoA <=> H+ + NADH + 3-Oxodecanoyl-CoA  (cytosol)
   Genes: TRUNC_070__k141_18579_15

7. myristoyl-CoA:acetylCoA C-myristoyltransferase, EC 2.3.1.16, 2.3.1.9
   Acetyl-CoA + Myristoyl-CoA <=> CoA + 3-Oxopalmitoyl-CoA  (cytosol)
   Genes: TRUNC_070__k141_18579_16 or TRUNC_070__k141_56029_11

8. (S)-3-Hydroxyhexadecanoyl-CoA:NAD+ oxidoreductase, EC 1.1.1.35
   NAD + (S)-3-Hydroxyhexadecanoyl-CoA <=> H+ + NADH + 3-Oxopalmitoyl-CoA  (cytosol)
   Genes: TRUNC_070__k141_18579_15

9. Decanoyl-CoA:acetyl-CoA C-acyltransferase, EC 2.3.1.16, 2.3.1.9
   Acetyl-CoA + Decanoyl-CoA <=> CoA + 3-Oxododecanoyl-CoA  (cytosol)
   Genes: TRUNC_070__k141_18579_16 or TRUNC_070__k141_56029_11

10. (S)-3-Hydroxydodecanoyl-CoA:NAD+ oxidoreductase, EC 1.1.1.35
   NAD + (S)-3-Hydroxydodecanoyl-CoA <=> H+ + NADH + 3-Oxododecanoyl-CoA  (cytosol)
   Genes: TRUNC_070__k141_18579_15

11. Hexanoyl-CoA:acetyl-CoA C-acyltransferase, EC 2.3.1.16, 2.3.1.9
   Acetyl-CoA + Hexanoyl-CoA <=> CoA + 3-Oxooctanoyl-CoA  (cytosol)
   Genes: TRUNC_070__k141_18579_16 or TRUNC_070__k141_56029_11

12. (S)-Hydroxyoctanoyl-CoA:NAD+ oxidoreductase, EC 1.1.1.35
   NAD + (S)-Hydroxyoctanoyl-CoA <=> H+ + NADH + 3-Oxooctanoyl-CoA  (cytosol)
   Genes: TRUNC_070__k141_18579_15

13. rxn03796, EC 2.3.1.16, 2.3.1.9
   CoA + Benzoyl acetyl-CoA <=> H+ + Acetyl-CoA + Benzoyl-CoA  (cytosol)
   Genes: TRUNC_070__k141_18579_16 or TRUNC_070__k141_56029_11

14. Acyl-CoA:acetyl-CoA C-acyltransferase, EC 2.3.1.16, 2.3.1.9
   Acetyl-CoA + Acyl-CoA <=> CoA + 3-Oxoacyl-CoA  (cytosol)
   Genes: TRUNC_070__k141_18579_16 or TRUNC_070__k141_56029_11

15. (3S)-3-Hydroxyacyl-CoA:NAD+ oxidoreductase, EC 1.1.1.35
   NAD + (S)-3-Hydroxyacyl-CoA <=> H+ + NADH + 3-Oxoacyl-CoA  (cytosol)
   Genes: TRUNC_070__k141_18579_15

16. Lauroyl-CoA:acetyl-CoA C-acyltransferase, EC 2.3.1.16, 2.3.1.9
   Acetyl-CoA + Lauroyl-CoA <=> CoA + 3-Oxotetradecanoyl-CoA  (cytosol)
   Genes: TRUNC_070__k141_18579_16 or TRUNC_070__k141_56029_11

17. (S)-3-Hydroxytetradecanoyl-CoA:NAD+ oxidoreductase, EC 1.1.1.35
   H+ + NADH + 3-Oxotetradecanoyl-CoA => NAD + (S)-3-Hydroxytetradecanoyl-CoA  (cytosol)
   Genes: TRUNC_070__k141_18579_15

18. (S)-3-Hydroxytetradecanoyl-CoA hydro-lyase, EC 4.2.1.17
   (S)-3-Hydroxytetradecanoyl-CoA <=> H2O + (2E)-Tetradecenoyl-CoA  (cytosol)
   Genes: TRUNC_070__k141_18579_15

19. rxn07681, EC 2.3.1.16, 2.3.1.9
   Acetyl-CoA + OPC6-CoA <=> CoA + 3-Oxo-OPC8-CoA  (cytosol)
   Genes: TRUNC_070__k141_18579_16 or TRUNC_070__k141_56029_11

20. rxn07680, EC 1.1.1.35
   NAD + 3-Hydroxy-OPC8-CoA <=> H+ + NADH + 3-Oxo-OPC8-CoA  (cytosol)
   Genes: TRUNC_070__k141_18579_15

21. rxn07685, EC 2.3.1.16, 2.3.1.9
   Acetyl-CoA + OPC4-CoA <=> CoA + 3-Oxo-OPC6-CoA  (cytosol)
   Genes: TRUNC_070__k141_18579_16 or TRUNC_070__k141_56029_11

22. rxn07684, EC 1.1.1.35
   NAD + 3-Hydroxy-OPC6-CoA <=> H+ + NADH + 3-Oxo-OPC6-CoA  (cytosol)
   Genes: TRUNC_070__k141_18579_15

23. rxn07689, EC 2.3.1.16, 2.3.1.9
   Acetyl-CoA + (+)-7-Isojasmonic acid CoA <=> CoA + 3-Oxo-OPC4-CoA  (cytosol)
   Genes: TRUNC_070__k141_18579_16 or TRUNC_070__k141_56029_11

24. rxn07688, EC 1.1.1.35
   NAD + 3-Hydroxy-OPC4-CoA <=> H+ + NADH + 3-Oxo-OPC4-CoA  (cytosol)
   Genes: TRUNC_070__k141_18579_15

25. rxn07727, EC 2.3.1.16, 2.3.1.9
   Acetyl-CoA + (4Z,7Z,10Z,13Z,16Z,19Z)-Docosahexaenoyl-CoA <=> CoA + (6Z,9Z,12Z,15Z,18Z,21Z)-3-Oxotetracosahexa-6,9,12,15,18,21-enoyl-CoA  (cytosol)
   Genes: TRUNC_070__k141_18579_16 or TRUNC_070__k141_56029_11

26. rxn07743, EC 2.3.1.16, 2.3.1.9
   Acetyl-CoA + (4Z,7Z,10Z,13Z,16Z)-Docosapentaenoyl-CoA <=> CoA + (6Z,9Z,12Z,15Z,18Z)-3-Oxotetracosapenta-6,9,12,15,18-enoyl-CoA  (cytosol)
   Genes: TRUNC_070__k141_18579_16 or TRUNC_070__k141_56029_11

27. 7-methyl-3-oxo-6-octenoyl-CoA:acetyl-CoA C-acyltransferase, EC 2.3.1.16, 2.3.1.9
   CoA + 7-Methyl-3-oxo-6-octenoyl-CoA <=> Acetyl-CoA + 5-Methylhex-4-enoyl-CoA  (cytosol)
   Genes: TRUNC_070__k141_18579_16 or TRUNC_070__k141_56029_11

28. 3-methylcrotonyl-CoA:acetyl-CoA C-acyltransferase, EC 2.3.1.16, 2.3.1.9
   CoA + 5-Methyl-3-oxo-4-hexenoyl-CoA <=> H+ + Acetyl-CoA + Dimethylacryloyl-CoA  (cytosol)
   Genes: TRUNC_070__k141_18579_16 or TRUNC_070__k141_56029_11

29. 3-Hydroxyisopentyl-CoA hydro-lyase, EC 4.2.1.17
   3-Hydroxyisovaleryl-CoA <=> H+ + H2O + Dimethylacryloyl-CoA  (cytosol)
   Genes: TRUNC_070__k141_18579_15

30. (S)-3-Hydroxybutanoyl-CoA:NAD+ oxidoreductase, EC 1.1.1.35
   NAD + (S)-3-Hydroxybutyryl-CoA <=> H+ + NADH + Acetoacetyl-CoA  (cytosol)
   Genes: TRUNC_070__k141_18579_15

31. 3-Hydroxypropionyl-CoA hydro-lyase, EC 4.2.1.17
   3-Hydroxypropanoyl-CoA <=> H2O + Acrylyl-CoA  (cytosol)
   Genes: TRUNC_070__k141_18579_15

32. 3-cis-Dodecenoyl-CoA delta3-cis-delta2-trans-isomerase, EC 5.3.3.8
   (3Z)-Dodecenoyl-CoA <=> H+ + (2E)-Dodecenoyl-CoA  (cytosol)
   Genes: TRUNC_070__k141_18579_15

33. (S)-3-Hydroxydodecanoyl-CoA hydro-lyase, EC 4.2.1.17
   (S)-3-Hydroxydodecanoyl-CoA <=> H2O + (2E)-Dodecenoyl-CoA  (cytosol)
   Genes: TRUNC_070__k141_18579_15

34. (2S,3S)-3-Hydroxy-2-methylbutanoyl-CoA hydro-liase, EC 4.2.1.17
   2-methyl-3-hydroxy-butyryl-CoA <=> H2O + Tiglyl-CoA  (cytosol)
   Genes: TRUNC_070__k141_18579_15

35. Enoyl-CoA-hydratase-1, EC 4.2.1.17
   H+ + H2O + Tiglyl-CoA <=> 3-Hydroxy-2-methyl-butyryl-CoA  (cytosol)
   Genes: TRUNC_070__k141_18579_15

36. (S)-3-Hydroxyisobutyryl-CoA hydro-lyase, EC 4.2.1.17
   H2O + Methacrylyl-CoA <=> (S)-3-Hydroxyisobutyryl-CoA  (cytosol)
   Genes: TRUNC_070__k141_18579_15

37. (S)-3-Hydroxyhexadecanoyl-CoA hydro-lyase, EC 4.2.1.17
   (S)-3-Hydroxyhexadecanoyl-CoA <=> H2O + (2E)-Hexadecenoyl-CoA  (cytosol)
   Genes: TRUNC_070__k141_18579_15

38. (S)-Hydroxydecanoyl-CoA hydro-lyase, EC 4.2.1.17
   (S)-Hydroxydecanoyl-CoA <=> H2O + (2E)-Decenoyl-CoA  (cytosol)
   Genes: TRUNC_070__k141_18579_15

39. (S)-Hydroxyoctanoyl-CoA hydro-lyase, EC 4.2.1.17
   (S)-Hydroxyoctanoyl-CoA <=> H2O + (2E)-Octenoyl-CoA  (cytosol)
   Genes: TRUNC_070__k141_18579_15

40. (S)-Hydroxyhexanoyl-CoA hydro-lyase, EC 4.2.1.17
   (S)-Hydroxyhexanoyl-CoA <=> H2O + (2E)-Hexenoyl-CoA  (cytosol)
   Genes: TRUNC_070__k141_18579_15

41. cis,cis-3,6-Dodecadienoyl-CoA delta3-cis-delta2-trans-isomerase, EC 5.3.3.8
   cis,cis-3,6-Dodecadienoyl-CoA <=> trans,cis-Lauro-2,6-dienoyl-CoA  (cytosol)
   Genes: TRUNC_070__k141_18579_15

42. 3alpha,7alpha,24-trihydroxy-5beta-cholestanoyl-CoA:NAD+ oxidoreductase, EC 1.1.1.35
   NAD + 3alpha,7alpha,24-Trihydroxy-5beta-cholestanoyl-CoA <=> H+ + NADH + 3alpha,7alpha-Dihydroxy-5beta-24-oxocholestanoyl-CoA  (cytosol)
   Genes: TRUNC_070__k141_18579_15

43. acetyl-CoA C-acyltransferase, putative / 3-ketoacyl-CoA thiolase, putative, EC 2.3.1.16, 2.3.1.9
   CoA + 3alpha,7alpha-Dihydroxy-5beta-24-oxocholestanoyl-CoA => Propionyl-CoA + Chenodeoxyglycocholoyl-CoA  (cytosol)
   Genes: TRUNC_070__k141_18579_16 or TRUNC_070__k141_56029_11

44. 3alpha,7alpha,12alpha,24-tetrahydroxy-5beta-cholestanoyl-CoA:NAD+ oxidoreductase, EC 1.1.1.35
   NAD + 3alpha,7alpha,12alpha,24-Tetrahydroxy-5beta-cholestanoyl-CoA <=> H+ + NADH + 3alpha,7alpha,12alpha-Trihydroxy-5beta-24-oxocholestanoyl-CoA  (cytosol)
   Genes: TRUNC_070__k141_18579_15

45. 3alpha,7alpha,12alpha,24-tetrahydroxy-5beta-cholestanoyl-CoA:NAD+ oxidoreductase, EC 1.1.1.35
   NAD + (24R,25R)-3alpha,7alpha,12alpha,24-Tetrahydroxy-5beta-cholestan-26- oyl-CoA <=> H+ + NADH + 3alpha,7alpha,12alpha-Trihydroxy-5beta-24-oxocholestanoyl-CoA  (cytosol)
   Genes: TRUNC_070__k141_18579_15

46. (3S)-3-Hydroxyacyl-CoA:NAD+ oxidoreductase, EC 1.1.1.35
   NAD + (Hydroxymethylphenyl)succinyl-CoA <=> H+ + NADH + Benzoylsuccinyl-CoA  (cytosol)
   Genes: TRUNC_070__k141_18579_15

47. cis-2-Methyl-5-isopropylhexa-2,5-dienoyl-CoA hydro-lyase, EC 4.2.1.17
   H2O + cis-2-Methyl-5-isopropylhexa-2,5-dienoyl-CoA <=> 3-Hydroxy-2,6-dimethyl-5-methylene-heptanoyl-CoA  (cytosol)
   Genes: TRUNC_070__k141_18579_15

48. trans-2-Methyl-5-isopropylhexa-2,5-dienoyl-CoA hydro-lyase, EC 4.2.1.17
   H2O + trans-2-Methyl-5-isopropylhexa-2,5-dienoyl-CoA <=> 3-Hydroxy-2,6-dimethyl-5-methylene-heptanoyl-CoA  (cytosol)
   Genes: TRUNC_070__k141_18579_15

49. (S)-3-hydroxyacyl-CoA:NAD+ oxidoreductase, EC 1.1.1.35
   H+ + NADH + 3-Oxoadipyl-CoA => NAD + (3S)-3-Hydroxyadipyl-CoA  (cytosol)
   Genes: TRUNC_070__k141_18579_15

50. (3S)-3-hydroxyacyl-CoA hydro-lyase, EC 4.2.1.17
   H2O + 5-Carboxy-2-pentenoyl-CoA <=> H+ + (3S)-3-Hydroxyadipyl-CoA  (cytosol)
   Genes: TRUNC_070__k141_18579_15

51. (3S)-3-Hydroxyacyl-CoA hydro-lyase, EC 4.2.1.17
   (S)-3-Hydroxyacyl-CoA <=> H2O + trans-2-Enoyl-CoA  (cytosol)
   Genes: TRUNC_070__k141_18579_15

52. (3R)-3-Hydroxyacyl-CoA hydro-lyase, EC 4.2.1.17
   (R)-3-Hydroxyacyl-CoA <=> H2O + cis-2,3-Dehydroacyl-CoA  (cytosol)
   Genes: TRUNC_070__k141_18579_15

53. rxn07679, EC 4.2.1.17
   3-Hydroxy-OPC8-CoA <=> H2O + trans-2-Enoyl-OPC8-CoA  (cytosol)
   Genes: TRUNC_070__k141_18579_15

54. rxn07683, EC 4.2.1.17
   3-Hydroxy-OPC6-CoA <=> H2O + trans-2-Enoyl-OPC6-CoA  (cytosol)
   Genes: TRUNC_070__k141_18579_15

55. rxn07687, EC 4.2.1.17
   3-Hydroxy-OPC4-CoA <=> H2O + trans-2-Enoyl-OPC4-CoA  (cytosol)
   Genes: TRUNC_070__k141_18579_15

56. 3-hydroxy-5-methylhex-4-enoyl-CoA hydro-lyase, EC 4.2.1.17
   H2O + (2E)-5-Methylhexa-2,4-dienoyl-CoA <=> 3-Hydroxy-5-methylhex-4-enoyl-CoA  (cytosol)
   Genes: TRUNC_070__k141_18579_15

57. 3-hydroxy-5-methylhex-4-enoyl-CoA:NAD+ oxidoreductase, EC 1.1.1.35
   NAD + 3-Hydroxy-5-methylhex-4-enoyl-CoA <=> H+ + NADH + 5-Methyl-3-oxo-4-hexenoyl-CoA  (cytosol)
   Genes: TRUNC_070__k141_18579_15

58. 3-hydroxyacyl-CoA dehydratase (3-hydroxyoctadecanoyl-CoA), EC 4.2.1.17
   (S)-3-Hydroxyoctadecanoyl-CoA <=> H2O + (2E)-Octadecenoyl-CoA  (cytosol)
   Genes: TRUNC_070__k141_18579_15

59. 3-hydroxyacyl-CoA dehydrogenase (3-oxooctadecanoyl-CoA), EC 1.1.1.35
   NAD + (S)-3-Hydroxyoctadecanoyl-CoA => H+ + NADH + 3-Oxostearoyl-CoA  (cytosol)
   Genes: TRUNC_070__k141_18579_15

60. 3-ketoacyl-CoA thiolase, EC 2.3.1.16, 2.3.1.9
   CoA + 3-Oxostearoyl-CoA => H+ + Acetyl-CoA + Palmitoyl-CoA  (cytosol)
   Genes: TRUNC_070__k141_18579_16 or TRUNC_070__k141_56029_11

61. hexadecenoyl-coa cis-trans isomerization, EC 5.3.3.8
   Hexadecenoyl-CoA => H+ + (2E)-Hexadecenoyl-CoA  (cytosol)
   Genes: TRUNC_070__k141_18579_15

62. Octadecenoyl-coa cis-trans isomerization, EC 5.3.3.8
   Octadecenoyl-CoA => (2E)-Octadecenoyl-CoA  (cytosol)
   Genes: TRUNC_070__k141_18579_15

63. tetradecenoyl-coa cis-trans isomerization, EC 5.3.3.8
   Tetradecenoyl-CoA => H+ + (2E)-Tetradecenoyl-CoA  (cytosol)
   Genes: TRUNC_070__k141_18579_15

64. Enoyl-CoA hydratase, EC 4.2.1.17
   H+ + H2O + Methacrylyl-CoA <=> 3-Hydroxyisobutyryl-CoA  (cytosol)
   Genes: TRUNC_070__k141_18579_15

65. 3-Hydroxy-2-methylpropanoate:NAD+ oxidoreductase, EC 1.1.1.35
   NAD + (2R)-3-hydroxy-2-methylpropanoate <=> H+ + NADH + (2S)-2-methyl-3-oxopropanoate  (cytosol)
   Genes: TRUNC_070__k141_18579_15

Genes: TRUNC_070__k141_18579_16, TRUNC_070__k141_56029_11, TRUNC_070__k141_18579_15

Subsystem: fatty acid beta-oxidation I